One subsystem of 1100700.0 (lanl/friendlyNets), a genome-scale metabolic model of Limnohabitans sp. 2KL-3: 6 reactions and 6 genes.
The model file names no subsystems; reactions are grouped by the subsystem or pathway that their identifiers have in BiGG, VMH, KEGG or MetaCyc, so a group may be only a fragment of its pathway.

1. D-Fructose 1-phosphate D-glyceraldehyde-3-phosphate-lyase, EC 4.1.2.13
   D-fructose-1-phosphate <-> D-Glyceraldehyde + Glycerone-phosphate  (cytosol)
   Genes: WP_089952917.1 or WP_089962549.1

2. GDP-L-fucose:NADP+ 4-oxidoreductase (3,5-epimerizing), EC 1.1.1.271
   GDP-L-fucose + NADP <-> NADPH + H+ + GDP-4-dehydro-D-rhamnose  (cytosol)
   Genes: WP_089957986.1

3. D-Mannose 6-phosphate 1,6-phosphomutase, EC 5.4.2.8
   D-mannose-6-phosphate <-> D-Mannose1-phosphate  (cytosol)
   Genes: WP_089954512.1

4. GTP:alpha-D-mannose-1-phosphate guanylyltransferase, EC 2.7.7.13
   D-Mannose1-phosphate + GTP -> PPi + GDP-mannose  (cytosol)
   Genes: WP_194944890.1

5. GDP-mannose 4,6-hydro-lyase (GDP-4-dehydro-6-deoxy-D-mannose-forming), EC 4.2.1.47
   GDP-mannose -> GDP-4-dehydro-D-rhamnose + H2O  (cytosol)
   Genes: WP_089957983.1

6. GDP:D-mannose-1-phosphate guanylyltransferase, EC 2.7.7.22
   GDP + D-Mannose1-phosphate -> Phosphate + GDP-mannose  (cytosol)
   Genes: WP_194944890.1

Subsystem: Fructose and mannose metabolism